Methylococcus_capsulatus_str._Bath_SEED_model (yw595/SEED): Exchange and demand reactions
Organism: Methylococcus capsulatus str. Bath
52 reactions.

Boundary reactions, extracellular, both ways: Mg_Mg; ala-L-Thr-L; Urea; Thiamin; Na+_Na; H+; met-L-ala-L; H2S2O3; Zn2+; Gly-Leu; Co2+; Gly-Gln; L-Proline; Ca2+; Ala-Leu; H2O; O2; ala-L-glu-L; Cu2+; Cd2+; gly-asp-L; Gly-Cys; Molybdate; gly-pro-L; CO2; Hg2+; Cbl; Sulfate; L-alanylglycine; K+; Ala-His; Gly-Phe; Glycerol-3-phosphate; Spermidine; Cl-; ala-L-asp-L; Phosphate; Gly-Tyr; Nitrite; gly-glu-L; NH3; gly-asn-L; fe3; Fe2+; Nitrate; Putrescine; Pb; Mn2+; Cys-Gly; Ala-Gln; Gly-Met.
Boundary reactions, cytosol, both ways: Biomass.